bg11-EX_photon_e159.35-EX_no3_e0.08-no_N_3d_28Context_Model (extrevaro/e-merlin): Tyrosine, Tryptophan, and Phenylalanine Metabolism
Organism: an organism or community that the file does not name
19 reactions and 21 genes.
The model file names no subsystems; reactions are grouped by the subsystem or pathway that their identifiers have in BiGG, VMH, KEGG or MetaCyc, so a group may be only a fragment of its pathway.

reaction | equation | compartment | EC | gene rule | PMID
AMID3: Amidase | H2O + Indole 3 acetamide C10H10N2O -> Ammonium + Indole 3 acetate C10H8NO2 | cytosol | 3.5.1.4 | SGL_RS15160 | -
AMID2: Amidase | H2O + 2 Phenylacetamide C8H9NO -> Ammonium + Phenylacetic acid | cytosol | 3.5.1.11, 3.5.1.4 | SGL_RS15160 | -
DDPA: 3-deoxy-D-arabino-heptulosonate 7-phosphate synthetase | H2O + D-Erythrose 4-phosphate + Phosphoenolpyruvate -> Phosphate + 2-Dehydro-3-deoxy-D-arabino-heptonate 7-phosphate | cytosol | 2.5.1.54 | SGL_RS03435 | -
DHQS: 3-dehydroquinate synthase | 2-Dehydro-3-deoxy-D-arabino-heptonate 7-phosphate -> Phosphate + 3-Dehydroquinate | cytosol | 4.2.3.4 | SGL_RS09600 | -
DHQTi: 3-dehydroquinate dehydratase, irreversible | 3-Dehydroquinate -> H2O + 3-Dehydroshikimate | cytosol | 4.2.1.10 | SGL_RS06095 | -
SHK3Dr: Shikimate dehydrogenase | H+ + NADPH + 3-Dehydroshikimate -> NADP+ + Shikimate | cytosol | 1.1.1.25, 1.1.1.282 | SGL_RS17415 | -
SHKK: Shikimate kinase | ATP C10H12N5O13P3 + Shikimate -> ADP C10H12N5O10P2 + H+ + Shikimate 5-phosphate | cytosol | 2.7.1.71 | SGL_RS03075 | -
PSCVT: 3-phosphoshikimate 1-carboxyvinyltransferase | Phosphoenolpyruvate + Shikimate 5-phosphate -> Phosphate + 5-O-(1-Carboxyvinyl)-3-phosphoshikimate | cytosol | 2.5.1.19 | SGL_RS11755 | -
CHORS: Chorismate synthase | 5-O-(1-Carboxyvinyl)-3-phosphoshikimate -> Phosphate + Chorismate | cytosol | 4.2.3.5 | SGL_RS06190 | -
CHORM: Chorismate mutase | Chorismate -> Prephenate | cytosol | 5.4.99.5 | SGL_RS15675 | -
PPND: Prephenate dehydrogenase | NAD+ + Prephenate -> NADH + 3-(4-Hydroxyphenyl)pyruvate + CO2 | cytosol | 1.3.1.12 | SGL_RS09070 | -
TYRTA: Tyrosine transaminase | 2-Oxoglutarate + L-Tyrosine <-> 3-(4-Hydroxyphenyl)pyruvate + L-Glutamate | cytosol | 2.6.1.1, 2.6.1.5, 2.6.1.57 | SGL_RS08515 or SGL_RS13785 or SGL_RS16530 | -
PHETA1: Phenylalanine transaminase | 2-Oxoglutarate + L-Phenylalanine <-> L-Glutamate + Phenylpyruvate | cytosol | 2.6.1.1, 2.6.1.5, 2.6.1.57 | SGL_RS08515 or SGL_RS13785 or SGL_RS16530 | -
PPNDH: Prephenate dehydratase | H+ + Prephenate -> H2O + CO2 + Phenylpyruvate | cytosol | 4.2.1.51, 4.2.1.91 | SGL_RS03135 | -
ANS: Anthranilate synthase | L-Glutamine + Chorismate -> H+ + L-Glutamate + Pyruvate + Anthranilate | cytosol | 4.1.3.27 | SGL_RS02440 and SGL_RS13880 | -
ANPRT: Anthranilate phosphoribosyltransferase | 5-Phospho-alpha-D-ribose 1-diphosphate + Anthranilate -> Diphosphate + N-(5-Phospho-D-ribosyl)anthranilate | cytosol | 2.4.2.18 | SGL_RS07485 | -
PRAIi: Phosphoribosylanthranilate isomerase (irreversible) | N-(5-Phospho-D-ribosyl)anthranilate -> 1-(2-Carboxyphenylamino)-1-deoxy-D-ribulose 5-phosphate | cytosol | 5.3.1.24 | SGL_RS12060 | -
IGPS: Indole-3-glycerol-phosphate synthase | H+ + 1-(2-Carboxyphenylamino)-1-deoxy-D-ribulose 5-phosphate -> H2O + CO2 + C'-(3-Indolyl)-glycerol 3-phosphate | cytosol | 4.1.1.48 | SGL_RS16890 | -
TRPS1: Tryptophan synthase (indoleglycerol phosphate) | C'-(3-Indolyl)-glycerol 3-phosphate + L-Serine -> H2O + Glyceraldehyde 3-phosphate + L-Tryptophan | cytosol | 4.2.1.20 | SGL_RS03395 and SGL_RS16740 | -